UDP-N-acetylmuramoyl-pentapeptide biosynthesis II (lysine-containing) in an organism or community that the file does not name
Subsystem of akk_GCF_026072915.1 (Zhangjyfree/fast-mic-manuscript), a genome-scale metabolic model of an organism or community that the file does not name. It holds 8 reactions and 6 genes.

- Phosphoenolpyruvate + UDP-N-acetylglucosamine -> Phosphate + UDP-N-acetylglucosamine enolpyruvate in the cytosol. Phosphoenolpyruvate:UDP-N-acetyl-D-glucosamine 1-carboxyvinyl-transferase (EC 2.5.1.7), encoded by NZ_AP025943_1_2293. KEGG R00660; MetaNetX MNXR105032.
- ATP + 2 D-Alanine -> Phosphate + H+ + ADP + Ala-Ala in the cytosol. D-AlanineD-Alanine ligase (ADP-forming) (EC 6.3.2.4), encoded by NZ_AP025943_1_779. KEGG R01150; MetaNetX MNXR95678.
- ATP + Ala-Ala + UDP-N-acetylmuramoyl-L-alanyl-D-glutamyl-L-lysine -> Phosphate + H+ + ADP + UDP-N-acetylmuramoyl-L-alanyl-D-glutamyl-L-lysyl-D-alanyl-D-alanine in the cytosol. UDP-N-acetylmuramoyl-L-alanyl-D-glutamyl-L-lysine:alanyl-D-alanine ligase (ADP-forming) (EC 6.3.2.10), encoded by NZ_AP025943_1_772.
- ATP + Ala-Ala + UDP-N-acetylmuramoyl-L-alanyl-gamma-D-glutamyl-L-lysine -> Phosphate + H+ + ADP + UDPMurAc(oyl-L-Ala-D-gamma-Glu-L-Lys-D-Ala-D-Ala) in the cytosol. UDP-N-acetylmuramoyl-L-alanyl-D-glutamyl-L-lysine:alanyl-D-alanine (EC 6.3.2.10), encoded by NZ_AP025943_1_772. KEGG R04573; MetaNetX MNXR108972.
- ATP + Ala-Ala + UDP-N-acetylmuramoyl-L-alanyl-D-gamma-glutamyl-meso-2-6-diaminopimelate -> Phosphate + H+ + ADP + UDP-N-acetylmuramoyl-L-alanyl-D-glutamyl-6-carboxy-L-lysyl-D-alanyl- D-alanine in the cytosol. UDP-N-acetylmuramoyl-L-alanyl-D-glutamyl-meso-2,6-diaminoheptanedioate:D-alanyl-D-alanine ligase(ADP-forming) (EC 6.3.2.10), encoded by NZ_AP025943_1_772. KEGG R04617; MetaNetX MNXR109004.
- ATP + L-Lysine + UDP-N-acetylmuramoyl-L-alanyl-D-glutamate -> Phosphate + H+ + ADP + UDP-N-acetylmuramoyl-L-alanyl-D-glutamyl-L-lysine in the cytosol. UDP-N-acetylmuramoyl-L-alanyl-D-glutamate:L-lysine gamma-ligase (ADP-forming) (EC 6.3.2.7), encoded by NZ_AP025943_1_771.
- ATP + L-Lysine + UDP-N-acetylmuramoyl-L-alanyl-D-glutamate -> Phosphate + H+ + ADP + UDP-N-acetylmuramoyl-L-alanyl-gamma-D-glutamyl-L-lysine in the cytosol. UDP-N-acetylmuramoyl-L-alanyl-D-glutamate:L-lysine ligase (EC 6.3.2.7), encoded by NZ_AP025943_1_771. KEGG R02786; MetaNetX MNXR105015.
- ATP + L-Alanine + UDP-MurNAc -> Phosphate + H+ + ADP + UDP-N-acetylmuramoyl-L-alanine in the cytosol. UDP-N-acetylmuramate:L-alanine ligase (ADP-forming) (EC 6.3.2.8), encoded by NZ_AP025943_1_778 or NZ_AP025943_1_805. MetaNetX MNXR105039.